AGORA2 Streptococcus pneumoniae SPN021198: Exchange/demand reaction
Organism: Streptococcus pneumoniae SPN021198
155 reactions and 111 genes.

1. Demand for ATP, Cytosolic
   ATP + H2O → ADP + H+ + phosphate  (cytosol)

2. DNA replication
   → DNA replication  (cytosol)
   Genes: SPN021198_RS06650 and unknown gene and SPN021198_RS01455 and SPN021198_RS02100 and SPN021198_RS04875 and SPN021198_RS05985 and SPN021198_RS01450 and SPN021198_RS10305 and SPN021198_RS06235 and SPN021198_RS06220 and SPN021198_RS10300 and (SPN021198_RS03050 or SPN021198_RS12960) and SPN021198_RS04265 and unknown gene and SPN021198_RS05065 and SPN021198_RS04480 and SPN021198_RS06435 and SPN021198_RS05775 and SPN021198_RS04990 and SPN021198_RS04855 and SPN021198_RS06150 and SPN021198_RS02230 and SPN021198_RS04350

3. Protein biosynthesis
   → Protein biosynthesis  (cytosol)
   Genes: SPN021198_RS03040 and SPN021198_RS08995 and SPN021198_RS07420 and SPN021198_RS03360 and SPN021198_RS07230 and SPN021198_RS09025 and SPN021198_RS11725 and SPN021198_RS09060 and SPN021198_RS09050 and SPN021198_RS08940 and SPN021198_RS08735 and SPN021198_RS08035 and SPN021198_RS08985 and SPN021198_RS03045 and SPN021198_RS08740 and SPN021198_RS02105 and SPN021198_RS08040 and SPN021198_RS07465 and SPN021198_RS10945 and SPN021198_RS06605 and SPN021198_RS03960 and SPN021198_RS09010 and SPN021198_RS10380 and SPN021198_RS08970 and SPN021198_RS06320 and SPN021198_RS03810 and SPN021198_RS06535 and SPN021198_RS08820 and SPN021198_RS11120 and SPN021198_RS09620 and SPN021198_RS10450 and SPN021198_RS08960 and SPN021198_RS07475 and SPN021198_RS05665 and SPN021198_RS11160 and SPN021198_RS06885 and SPN021198_RS11020 and SPN021198_RS05660 and (SPN021198_RS11495 or SPN021198_RS11180 or SPN021198_RS10830) and SPN021198_RS03655 and SPN021198_RS07540 and SPN021198_RS08990 and SPN021198_RS03055 and SPN021198_RS09005 and SPN021198_RS10255 and SPN021198_RS09045 and SPN021198_RS02620 and SPN021198_RS09020 and SPN021198_RS08975 and SPN021198_RS04900 and SPN021198_RS08980 and SPN021198_RS08160 and SPN021198_RS02485 and SPN021198_RS02640 and SPN021198_RS10835 and SPN021198_RS09040 and SPN021198_RS08620 and SPN021198_RS04090 and SPN021198_RS09035 and SPN021198_RS04120 and SPN021198_RS08925 and SPN021198_RS09055 and SPN021198_RS09030 and SPN021198_RS08965 and SPN021198_RS03365 and unknown gene and SPN021198_RS09015 and SPN021198_RS10505 and SPN021198_RS10900 and SPN021198_RS04910 and SPN021198_RS08625 and SPN021198_RS09000 and SPN021198_RS08020 and SPN021198_RS08935 and SPN021198_RS03955 and SPN021198_RS00785 and SPN021198_RS08045

4. RNA transcription
   → RNA transcription  (cytosol)
   Genes: unknown gene and SPN021198_RS04345 and SPN021198_RS06585 and SPN021198_RS02975 and SPN021198_RS04445 and unknown gene and SPN021198_RS07620 and SPN021198_RS08930 and SPN021198_RS05060 and SPN021198_RS00455 and SPN021198_RS00945 and SPN021198_RS04450 and SPN021198_RS00950

Boundary reactions, cytosol, leaves the system: 4-Hydroxy-benzyl alcohol; 5-deoxyribose; 5-Methylthio-D-ribose; Hydroquinone; Sodium; Ubiquinol-8; teichuronic acid (GlcA + GalNac, 45 repeating unit).

Boundary reactions, cytosol, both ways: 4,5-dihydroxy-2,3-pentanedione; Produced biomass; Peptidoglycan polymer (n-1 subunits).

Boundary reactions, extracellular space, both ways: meso-2,6-Diaminoheptanedioate; 4-Aminobenzoate; 4-Amino-5-hydroxymethyl-2-methylpyrimidine; 7-Aminoclonazepam; Tyr-194 of apo-glycogenin protein (primer for glycogen synthesis); Acetate; Acetaldehyde; N-acetyl-D-glucosamine; N-acetylneuraminate; Adenine; Adenosylcobalamin; L-alanine; L-alanyl-L-aspartate; L-alanyl-L-glutamine; L-alanyl-L-glutamate; L-alanylglycine; L-alanyl-L-histidine; L-alanyl-L-leucine; L-alanyl-L-threonine; 7-Amino Nitrozepam; L-arabinose; Arbutin; L-arginine; L-asparagine; L-aspartate; Biotin; calcium(2+); Cadmium; cellobiose; L-cysteinylglycine; Chloramphenicol; Chloride; Carbon dioxide; Co2+; Cu2+; L-cysteine; Clonazepam; Gemcitabine; 2,2-Difluorodeoxyuridine; Ethanol; formaldehyde; Fe2+; Fe3+; Folate; Formate; D-Fructose; D-Galactose; galactitol; D-Glucosamine; D-glucose; D-glucuronate; L-glutamine; L-glutamate; Glycine; Glycyl-L-asparagine; Glycyl-L-aspartate; glycine betaine; Glycerol; Gly-Cys; Glycyl-L-glutamine; Glycyl-L-glutamate; glycogen, structure 2 (glycogenin-1,6-{7[1,4-Glc], 4[1,4-Glc]}); glycogen, structure 4 (glycogenin-1,6-{2[1,4-Glc], [1,4-Glc]}); glycogen, structure 5 (glycogenin-2[1,4-Glc]); Glycylleucine; Glycyl-L-methionine; Glycylphenylalanine; Glycylproline; Glycyl-L-tyrosine; proton; Water; Hydrogen sulfide; hyaluronan; hyaluronan degradation product 1; hyaluronan biosynthesis, precursor 1; Hg2+; L-histidine; L-isoleucine; Chicory inulin; potassium; Kestose (2 fru, 1 glc inulin-type fructo-oligosaccharide); Kestopentaose (4 fru, 1 glc inulin-type fructo-oligosaccharide); Kestotetraose (3 fru, 1 glc inulin-type fructo-oligosaccharide); L-lactate; Lactulose; Lactose; L-leucine; L-lysine; Maltose; Maltohexaose; maltotriose; D-Mannose; D-Methionine; L-methionine; L-methionyl-L-alanine; L-methionine-R-sulfoxide; L-Methionine Sulfoxide; magnesium; Mn2+; D-Mannitol; Menaquinone 7; Sodium; Nicotinate; Nicotinamide; Nitrosochloramphenicol; Ammonium; NMN; Nitrate; Nitrazepam, Benzalin, Neozepam; O2; Ornithine; Lead; L-phenylalanine; Protoheme; hydrogenphosphate; (R)-Pantothenate; L-proline; Putrescine; Pyridoxine; Raffinose; Riboflavin; Salicin; D-glucitol; sulfate; Spermidine; Stachyose; Succinate; Sucrose; Thiamin; L-threonine; trimethylamine; Trimethylamine N-oxide; Trehalose; L-tryptophan; L-tyrosine; uracil; Urea; L-valine; Xanthine; aldehydo-D-xylose; Zinc.

Genes: SPN021198_RS06650, SPN021198_RS01455, SPN021198_RS02100, SPN021198_RS04875, SPN021198_RS05985, SPN021198_RS01450, SPN021198_RS10305, SPN021198_RS06235, SPN021198_RS06220, SPN021198_RS10300, SPN021198_RS03050, SPN021198_RS12960, SPN021198_RS04265, SPN021198_RS05065, SPN021198_RS04480, SPN021198_RS06435, SPN021198_RS05775, SPN021198_RS04990, SPN021198_RS04855, SPN021198_RS06150, SPN021198_RS02230, SPN021198_RS04350, SPN021198_RS03040, SPN021198_RS08995, SPN021198_RS07420, SPN021198_RS03360, SPN021198_RS07230, SPN021198_RS09025, SPN021198_RS11725, SPN021198_RS09060, SPN021198_RS09050, SPN021198_RS08940, SPN021198_RS08735, SPN021198_RS08035, SPN021198_RS08985, SPN021198_RS03045, SPN021198_RS08740, SPN021198_RS02105, SPN021198_RS08040, SPN021198_RS07465, SPN021198_RS10945, SPN021198_RS06605, SPN021198_RS03960, SPN021198_RS09010, SPN021198_RS10380, SPN021198_RS08970, SPN021198_RS06320, SPN021198_RS03810, SPN021198_RS06535, SPN021198_RS08820, SPN021198_RS11120, SPN021198_RS09620, SPN021198_RS10450, SPN021198_RS08960, SPN021198_RS07475, SPN021198_RS05665, SPN021198_RS11160, SPN021198_RS06885, SPN021198_RS11020, SPN021198_RS05660, SPN021198_RS11495, SPN021198_RS11180, SPN021198_RS10830, SPN021198_RS03655, SPN021198_RS07540, SPN021198_RS08990, SPN021198_RS03055, SPN021198_RS09005, SPN021198_RS10255, SPN021198_RS09045, SPN021198_RS02620, SPN021198_RS09020, SPN021198_RS08975, SPN021198_RS04900, SPN021198_RS08980, SPN021198_RS08160, SPN021198_RS02485, SPN021198_RS02640, SPN021198_RS10835, SPN021198_RS09040, SPN021198_RS08620, SPN021198_RS04090, SPN021198_RS09035, SPN021198_RS04120, SPN021198_RS08925, SPN021198_RS09055, SPN021198_RS09030, SPN021198_RS08965, SPN021198_RS03365, SPN021198_RS09015, SPN021198_RS10505, SPN021198_RS10900, SPN021198_RS04910, SPN021198_RS08625, SPN021198_RS09000, SPN021198_RS08020, SPN021198_RS08935, SPN021198_RS03955, SPN021198_RS00785, SPN021198_RS08045, SPN021198_RS04345, SPN021198_RS06585, SPN021198_RS02975, SPN021198_RS04445, SPN021198_RS07620, SPN021198_RS08930, SPN021198_RS05060, SPN021198_RS00455, SPN021198_RS00945, SPN021198_RS04450, SPN021198_RS00950